pyridoxal 5'-phosphate biosynthesis I in Nostoc punctiforme
Subsystem of Nostoc-punctiforme (paromita98/RECONSTRUCTION-OF-GENOME-SCALE-METABOLIC-MODEL), a genome-scale metabolic model of Nostoc punctiforme. It holds 13 reactions and 8 genes.

1. Pyridoxamine-5'-phosphate:oxygen oxidoreductase (deaminating) (rxn00208_c0), EC 1.4.3.5
   H2O + O2 + Pyridoxamine phosphate → H2O2 + NH3 + Pyridoxal phosphate  (cytosol)
   Genes: NC_010628_1_7762739_7763371

2. pyridoxine 5'-phosphate oxidase (anaerboic (rxn09071_c0), EC 1.4.3.5
   NAD + Pyridoxine phosphate ⇌ H+ + NADH + Pyridoxal phosphate  (cytosol)
   Genes: NC_010628_1_7762739_7763371

3. Pyridoxamine:oxygen oxidoreductase (deaminating) (rxn01251_c0), EC 1.4.3.5
   H2O + O2 + PM → H2O2 + NH3 + Pyridoxal  (cytosol)
   Genes: NC_010628_1_7762739_7763371

4. Pyridoxine:oxygen oxidoreductase (deaminating) (rxn01252_c0), EC 1.1.3.12
   O2 + Pyridoxol → H2O2 + Pyridoxal  (cytosol)
   Genes: NC_010628_1_2493569_2492046 or NC_010628_1_6292735_6291233 or NC_010628_1_7762739_7763371

5. D-erythrose 4-phosphate:NAD+ oxidoreductase (rxn01331_c0), EC 1.2.1.72
   H2O + NAD + D-Erythrose4-phosphate ⇌ 2 H+ + NADH + 4-Phosphoerythronate  (cytosol)
   Genes: NC_010628_1_49424_48399 or NC_010628_1_544631_543618

6. 4-phospho-D-erythronate:NAD+ 2-oxidoreductase (rxn02939_c0), EC 1.1.1.290
   NAD + 4-Phosphoerythronate ⇌ H+ + NADH + 2-Oxo-3-hydroxy-4-phosphobutanoate  (cytosol)

7. O-Phospho-4-hydroxy-L-threonine:2-oxoglutarate aminotransferase (rxn03445_c0), EC 2.6.1.52
   2-Oxoglutarate + 4-(Phosphonooxy)-threonine ⇌ L-Glutamate + 2-Oxo-3-hydroxy-4-phosphobutanoate  (cytosol)

8. 3-Phosphoserine:2-oxoglutarate aminotransferase (rxn02914_c0), EC 2.6.1.52
   2-Oxoglutarate + phosphoserine ⇌ L-Glutamate + 3-Phosphonooxypyruvate  (cytosol)

9. 1-Deoxy-D-xylulose-5-phosphate pyruvate-lyase (carboxylating) (rxn03909_c0), EC 2.2.1.7, 4.1.3.37
   H+ + Pyruvate + Glyceraldehyde3-phosphate → CO2 + 1-deoxy-D-xylulose5-phosphate  (cytosol)
   Genes: NC_010628_1_6750856_6752760

10. pyridoxine 5'-phosphate synthase (rxn04070_c0), EC 2.6.99.2
   1-deoxy-D-xylulose5-phosphate + 3-Amino-2-oxopropyl phosphate → 2 H2O + Phosphate + H+ + Pyridoxine phosphate  (cytosol)
   Genes: NC_010628_1_4759228_4758527

11. Pyridoxine 5-phosphate:oxygen oxidoreductase (deaminating) (rxn00209_c0), EC 1.4.3.5
   O2 + Pyridoxine phosphate → H2O2 + Pyridoxal phosphate  (cytosol)
   Genes: NC_010628_1_7762739_7763371

12. NAD-dependent threonine 4-phosphate dehydrogenase (rxn03951_c0), EC 1.1.1.262
   NAD + 4-(Phosphonooxy)-threonine ⇌ H+ + NADH + 2-Amino-3-oxo-4-phosphonooxybutyrate  (cytosol)
   Genes: NC_010628_1_5229200_5230207

13. 4-(phosphonooxy)threonine:NAD oxidoreductase (rxn11663_c0), EC 1.1.1.262
   NAD + 4-(Phosphonooxy)-threonine → CO2 + NADH + 3-Amino-2-oxopropyl phosphate  (cytosol)
   Genes: NC_010628_1_5229200_5230207

Genes: NC_010628_1_7762739_7763371, NC_010628_1_2493569_2492046, NC_010628_1_6292735_6291233, NC_010628_1_49424_48399, NC_010628_1_544631_543618, NC_010628_1_6750856_6752760, NC_010628_1_5229200_5230207, NC_010628_1_4759228_4758527